Path2Models BMID000000142430: Alanine, aspartate and glutamate metabolism
Organism: Helicobacter pylori OK310
22 reactions and 14 genes.
The model assigns no subsystems; reactions are grouped by the KEGG pathway of their KEGG reaction, so a group may be only a fragment of its pathway. Arrows are two-way because the pipeline did not curate directions.

reaction | equation | compartment | EC | gene rule | PMID
MNXR514_i: N6-(1,2-dicarboxyethyl)AMP AMP-lyase (fumarate-forming) | AMP + fumarate(2-) <-> N(6)-(1,2-dicarboxylatoethyl)-AMP(4-) | intracellular | 4.3.2.2 | HPOK310_1009 | -
MNXR54990_i: IMP:L-aspartate ligase (GDP-forming) | H(+) + IMP(2-) + L-aspartate(1-) + GTP <-> 2 H(+) + GDP(2-) + N(6)-(1,2-dicarboxylatoethyl)-AMP(4-) + phosphate | intracellular | 6.3.4.4 | HPOK310_0259 | -
MNXR33037_i: hydrogen-carbonate:L-glutamine amido-ligase (ADP-forming, carbamate-phosphorylating) | H2O + 2 ATP + L-glutamine zwitterion + bicarbonate <-> 2 H(+) + carbamoyl phosphate(2-) + 2 ADP + L-glutamate + phosphate | intracellular | 6.3.5.5 | HPOK310_0869 or HPOK310_1130 | -
MNXR856_i: carbamoyl-phosphate:L-aspartate carbamoyltransferase | H(+) + N-carbamoyl-L-aspartate(2-) + phosphate <-> carbamoyl phosphate(2-) + L-aspartate(1-) | intracellular | 2.1.3.2 | HPOK310_0368 | -
MNXR842_i: L-Asparagine amidohydrolase | NH4(+) + L-aspartate(1-) <-> L-asparagine zwitterion + H2O | intracellular | 3.5.1.1, 3.5.1.38, 3.5.5.4 | HPOK310_0625 | -
MNXR844_i: L-aspartate:ammonia ligase (AMP-forming) | H(+) + diphosphate(3-) + AMP + L-asparagine zwitterion <-> NH4(+) + ATP + L-aspartate(1-) | intracellular | 6.3.1.1, 6.3.5.4 | HPOK310_0625 | -
MNXR32641_i: L-Aspartate:2-oxoglutarate aminotransferase | oxaloacetate + L-glutamate <-> 2-oxoglutarate + L-aspartate(1-) | intracellular | 2.6.1.1 | HPOK310_0664 | -
MNXR33333_i: L-Glutamate:NADP+ oxidoreductase (deaminating) | H2O + NADP(+) + L-glutamate <-> H(+) + NH4(+) + 2-oxoglutarate + NADPH | intracellular | 1.4.1.13, 1.4.1.2, 1.4.1.3, 1.4.1.4 | HPOK310_0972 or HPOK310_0664 | -
MNXR32818_i: L-glutamate:NAD+ oxidoreductase (deaminating) | H2O + NAD(+) + L-glutamate <-> H(+) + NADH(2-) + NH4(+) + 2-oxoglutarate | intracellular | 1.4.1.2, 1.4.1.3, 1.4.1.4 | HPOK310_0972 or HPOK310_0664 | -
MNXR31608_i: L-glutamate:NAD+ oxidoreductase (transaminating) | H(+) + NADH(2-) + 2-oxoglutarate + L-glutamine zwitterion <-> NAD(+) + 2 L-glutamate | intracellular | 1.4.1.14 | HPOK310_0664 or HPOK310_0972 | -
MNXR32767_i: L-Glutamate:ammonia ligase (ADP-forming) | H(+) + L-glutamine zwitterion + ADP + phosphate <-> NH4(+) + ATP + L-glutamate | intracellular | 6.3.1.2 | HPOK310_0816 | -
MNXR32068_i: (S)-1-pyrroline-5-carboxylate:NAD+ oxidoreductase | 2 H2O + (S)-1-pyrroline-5-carboxylate + NAD(+) <-> H(+) + NADH(2-) + L-glutamate | intracellular | 1.5.1.-, 1.5.1.12 | HPOK310_0066 | -
MNXR32829_i: (S)-1-pyrroline-5-carboxylate:NADP+ oxidoreductase | 2 H2O + (S)-1-pyrroline-5-carboxylate + NADP(+) <-> H(+) + NADPH + L-glutamate | intracellular | 1.5.1.12 | HPOK310_0066 | -
MNXR37162_i: L-glutamine:D-fructose-6-phosphate isomerase (deaminating) | L-glutamine zwitterion + beta-D-fructofuranose 6-phosphate(2-) <-> 2-ammonio-2-deoxy-D-glucopyranose 6-phosphate(1-) + L-glutamate | intracellular | 2.6.1.16 | HPOK310_1414 or HPOK310_1152 | -
MNXR32746_i: L-Glutamine amidohydrolase | H2O + L-glutamine zwitterion <-> NH4(+) + L-glutamate | intracellular | 1.4.1.13, 1.4.7.1, 3.5.1.2, 3.5.1.38, 4.3.3.6, 6.3.5.4, 6.3.5.5 | HPOK310_0816 | -
MNXR33036_i: L-aspartate:L-glutamine amido-ligase (AMP-forming) | H2O + ATP + L-glutamine zwitterion + L-aspartate(1-) <-> H(+) + diphosphate(3-) + AMP + L-asparagine zwitterion + L-glutamate | intracellular | 6.3.5.4 | HPOK310_0625 | -
MNXR31609_i: L-Glutamate:NADP+ oxidoreductase (transaminating) | H(+) + 2-oxoglutarate + L-glutamine zwitterion + NADPH <-> NADP(+) + 2 L-glutamate | intracellular | 1.4.1.13 | HPOK310_0664 or HPOK310_0972 | -
MNXR32635_i: L-Alanine:2-oxoglutarate aminotransferase | pyruvate + L-glutamate <-> 2-oxoglutarate + L-alanine zwitterion | intracellular | 2.6.1.2 | HPOK310_1424 or HPOK310_0664 | -
MNXR621_i: L-Alanine:NAD+ oxidoreductase (deaminating) | H2O + L-alanine zwitterion + NAD(+) <-> H(+) + NADH(2-) + NH4(+) + pyruvate | intracellular | 1.4.1.1 | HPOK310_1424 | -
MNXR869_i: L-Aspartate ammonia-lyase | NH4(+) + fumarate(2-) <-> L-aspartate(1-) | intracellular | 3.5.1.38, 4.3.1.1 | HPOK310_0643 | -
MNXR14595_i: L-alanine:oxaloacetate aminotransferase | pyruvate + L-aspartate(1-) <-> L-alanine zwitterion + oxaloacetate | intracellular | 2.6.1.12 | HPOK310_1424 | -
MNXR574_i: L-Alanine:glyoxylate aminotransferase | pyruvate + glycine <-> L-alanine zwitterion + glyoxylate | intracellular | 2.6.1.44 | HPOK310_1424 | -

Genes: HPOK310_1009, HPOK310_0259, HPOK310_0869, HPOK310_1130, HPOK310_0368, HPOK310_0625, HPOK310_0664, HPOK310_0643, HPOK310_1424, HPOK310_0972, HPOK310_0816, HPOK310_0066, HPOK310_1414, HPOK310_1152